AGORA2 Salmonella enterica subsp enterica serovar Saintpaul str SARA23: Pentose and glucuronate interconversions
Organism: Salmonella enterica subsp enterica serovar Saintpaul str SARA23
31 reactions and 53 genes.

- 2-Dehydro-3-deoxy-L-pentonate <=> glycolaldehyde + Pyruvate in the cytosol. 2-dehydro-3-deoxy-D-pentonate aldolase, encoded by WP_001198748.1.
- 2-Dehydro-3-deoxy-D-fuconate <=> (R)-lactaldehyde + Pyruvate in the cytosol. 2-Dehydro-3-deoxy-D-fuconate glycolaldehyde, encoded by WP_001198748.1.
- H+ + (R)-lactaldehyde + NADH <=> (R)-propane-1,2-diol + NAD+ in the cytosol. lacaldehyde reductase (R-propane-1,2-diol forming) (EC 1.1.1.77), encoded by SESPA_RS22325 or WP_000009249.1 or WP_000013577.1.
- H+ + (R)-lactaldehyde + NADPH <=> (R)-propane-1,2-diol + NADP+ in the cytosol. Lacaldehyde reductase (R-propane-1,2-diol forming), NADPH (EC 1.1.1.21), encoded by SESPA_RS18450.
- D-ribulose 5-phosphate(2-) <=> D-Arabinose 5-phosphate in the cytosol. arabinose-5-phosphate isomerase (EC 5.3.1.13), encoded by SESPA_RS23955 or SESPA_RS22535.
- D-Arabinose + ATP <=> ADP + D-Arabinose 5-phosphate + H+ in the cytosol. ATP:D-arabinose 5-phosphotransferase, encoded by SESPA_RS26410.
- D-Altronate => 2-Dehydro-3-deoxy-D-gluconate + H2O in the cytosol. altronate hydrolase (EC 4.2.1.7), encoded by SESPA_RS12030.
- 2-Dehydro-3-deoxy-D-gluconate + ATP => 2-Dehydro-3-deoxy-D-gluconate 6-phosphate + ADP + H+ in the cytosol. 2-dehydro-3-deoxygluconokinase (EC 2.7.1.178, 2.7.1.45), encoded by SESPA_RS06535.
- 2-Dehydro-3-deoxy-D-gluconate + NAD+ <=> 2,5-Diketo-3-deoxy-D-gluconate + H+ + NADH in the cytosol. 2-deoxy-D-gluconate 3-dehydrogenase, encoded by SESPA_RS22530 or WP_000602492.1.
- L-arabinose <=> L-Ribulose in the cytosol. L-arabinose isomerase (EC 5.3.1.4), encoded by (SESPA_RS09450 or WP_000151691.1) or (WP_001170622.1 or SESPA_RS15680 or SESPA_RS18610 or SESPA_RS18715 or SESPA_RS27505).
- 2-Deoxy-D-gluconate + NAD+ <=> 3-Dehydro-2-deoxy-D-gluconate + H+ + NADH in the cytosol. 2-deoxy-D-gluconate 3-dehydrogenase, encoded by WP_000602492.1 or SESPA_RS22530.
- D-ribose <=> D-ribulose in the cytosol. D ribose aldose ketose isomerase, encoded by SESPA_RS16925.
- L-Galactono-1,4-lactone + O2 <=> L-ascorbate + Hydrogen peroxide + H+ in the cytosol. L-Galactono-1,4-lactone:oxygen 3-oxidoreductase, encoded by WP_000853982.1.
- D-gluconate + NAD+ <=> 5-Dehydro-D-gluconate + H+ + NADH in the cytosol. D-Gluconate:NAD+ 5-oxidoreductase, encoded by WP_000998688.1.
- gamma-D-Galactonolactone + H2O <=> D-Galactonate + H+ in the cytosol. D-Galactono-1,4-lactone hydroxyacylhydrolase, encoded by WP_000560527.1.
- ATP + D-Galacturonate <=> ADP + D-Galacturonate 1-phosphate in the cytosol. ATP:D-galacturonate 1-phosphotransferase, encoded by WP_000132082.1.
- D-glucuronate <=> D-Fructuronate in the cytosol. glucuronate isomerase (D-glucuronate) (EC 5.3.1.12), encoded by SESPA_RS23085 or WP_000190180.1.
- D-Mannonate + NAD+ <=> D-Fructuronate + H+ + NADH in the cytosol. Mannonate oxidoreductase (EC 1.1.1.57), encoded by (WP_001181257.1 or SESPA_RS15875 or SESPA_RS22830 or SESPA_RS23080) or (WP_000379530.1 or WP_000437137.1).
- D-Galacturonate <=> D-Tagaturonate in the cytosol. glucuronate isomerase (D-galacturonate) (EC 5.3.1.12), encoded by WP_000190180.1 or SESPA_RS23085.
- 3-keto-L-gulonate-6-phosphate + H+ => CO2 + L-Xylulose 5-phosphate in the cytosol. 3-keto-L-gulonate 6-phosphate decarboxylase (EC 4.1.1.85), encoded by SESPA_RS07960.
- L-Ribulose 5-phosphate <=> L-Xylulose 5-phosphate in the cytosol. L-ribulose-5-phosphate 3-epimerase (EC 5.1.3.22, 5.-.-.-), encoded by 439846.4.256_37.peg or 439846.4.3971_38.peg.
- D-Mannonate => 2-Dehydro-3-deoxy-D-gluconate + H2O in the cytosol. D-mannonate hydrolyase (EC 4.2.1.8), encoded by SESPA_RS23075 or WP_000815487.1.
- ATP + D-ribulose 5-phosphate(2-) <=> ADP + H+ + D-Ribulose 1,5-bisphosphate in the cytosol. ATP:D-ribulose-5-phosphate 1-phosphotransferase (EC 2.7.1.19), encoded by WP_001274690.1 or SESPA_RS08885.
- L-Ribulose 5-phosphate <=> D-xylulose 5-phosphate(2-) in the cytosol. L-ribulose-phosphate 4-epimerase (EC 5.1.3.4), encoded by WP_000888683.1 or SESPA_RS09445 or WP_000893169.1.
- ATP + L-xylulose <=> ADP + H+ + L-Xylulose 1-phosphate in the cytosol. Rhamnulokinase (EC 2.7.1.5), encoded by WP_000143970.1 or SESPA_RS27395.
- Undecaprenyl phosphate + UDP-D-galactose(2-) <=> alpha-D-Galactosyl-diphosphoundecaprenol + UMP in the cytosol. UDP galactose:undecaprenyl-phosphate galactose phosphotransferase, encoded by WP_000368707.1 or SESPA_RS18600.
- UDPglucose <=> H2O + UDP-4-dehydro-6-deoxy-D-glucose in the cytosol. UDP-glucose 4,6-hydro-lyase (UDP-4-dehydro-6-deoxy-D-glucose-forming), encoded by WP_000815487.1 or SESPA_RS23075.
- H2O + 2 NAD+ + UDPglucose <=> 3 H+ + 2 NADH + UDP-D-glucuronate in the cytosol. UDPglucoseNAD+ oxidoreductase (EC 1.1.1.22), encoded by WP_000704831.1 or SESPA_RS18590.
- aldehydo-D-xylose <=> D-xylulose in the cytosol. xylose isomerase (EC 5.3.1.5), encoded by (SESPA_RS25610 or WP_001149561.1) or (WP_000790037.1 or SESPA_RS07160).
- 3-dehydro-L-gulonate + NADP+ <=> (4R,5S)-4,5,6-trihydroxy-2,3-dioxohexanoate + H+ + NADPH in the cytosol. 3-Dehydro-L-gulonate:NAD+ 2-oxidoreductase (EC 1.1.1.130), encoded by SESPA_RS25645 or SESPA_RS25645.
- (4R,5S)-4,5,6-trihydroxy-2,3-dioxohexanoate + H+ + NADH => 3-dehydro-L-gulonate + NAD+ in the cytosol. 2,3 dioxo-L-gulonate reductase (EC 1.1.1.-), encoded by SESPA_RS25645 or SESPA_RS25645.

Genes: WP_001198748.1, SESPA_RS25645, SESPA_RS23955, SESPA_RS22535, SESPA_RS12030, SESPA_RS26410, SESPA_RS09450, WP_000151691.1, WP_001170622.1, SESPA_RS15680, SESPA_RS18610, SESPA_RS18715, SESPA_RS27505, SESPA_RS06535, SESPA_RS22530, WP_000602492.1, SESPA_RS16925, WP_000853982.1, WP_000998688.1, WP_000560527.1, WP_000132082.1, SESPA_RS23085, WP_000190180.1, SESPA_RS07960, SESPA_RS22325, WP_000009249.1, WP_000013577.1, SESPA_RS18450, WP_001181257.1, SESPA_RS15875, SESPA_RS22830, SESPA_RS23080, WP_000379530.1, WP_000437137.1, SESPA_RS23075, WP_000815487.1, WP_001274690.1, SESPA_RS08885, 439846.4.256_37.peg, 439846.4.3971_38.peg, WP_000888683.1, SESPA_RS09445, WP_000893169.1, WP_000143970.1, SESPA_RS27395, WP_000368707.1, SESPA_RS18600, WP_000704831.1, SESPA_RS18590, SESPA_RS25610, WP_001149561.1, WP_000790037.1, SESPA_RS07160